2702.446 (emmamglass/bacterialvaginosis_interactions): genome-scale metabolic model of Gardnerella vaginalis
File 2702.446.sbml in the GitHub repository emmamglass/bacterialvaginosis_interactions.

The model has 711 reactions, 752 metabolites and 380 genes. Metabolites by compartment: cytosol 682, extracellular 70.
The model file names no subsystems; reactions are grouped by the subsystem or pathway that their identifiers have in BiGG, VMH, KEGG or MetaCyc, so a group may be only a fragment of its pathway.

Subsystems (reactions, genes):
- Reactions with no subsystem: 88, 40
- Exchange and demand reactions: 71, 0
- Purine metabolism: 63, 54
- Transport: 62, 0
- Pyrimidine metabolism: 34, 34
- Fatty acid biosynthesis: 34, 7
- Cysteine and methionine metabolism: 18, 22
- Phenylalanine, tyrosine and tryptophan biosynthesis: 16, 14
- Glycolysis / Gluconeogenesis: 15, 20
- One carbon pool by folate: 14, 9
- Pentose phosphate pathway: 13, 17
- Nicotinate and nicotinamide metabolism: 12, 14
- Glycine, serine and threonine metabolism: 12, 13
- Alanine, aspartate and glutamate metabolism: 12, 17
- Arginine and proline metabolism: 12, 9
- Folate biosynthesis: 11, 7
- Starch and sucrose metabolism: 9, 16
- Terpenoid backbone biosynthesis: 9, 6
- Pantothenate and CoA biosynthesis: 9, 6
- Peptidoglycan biosynthesis: 8, 6
- Glycerophospholipid metabolism: 8, 7
- Porphyrin and chlorophyll metabolism: 8, 11
- Amino sugar and nucleotide sugar metabolism: 7, 6
- Thiamine metabolism: 7, 5
- Phenylalanine metabolism: 6, 9
- Drug metabolism - other enzymes: 6, 5
- Sphingolipid metabolism: 5, 2
- Propanoate metabolism: 4, 4
- Selenocompound metabolism: 4, 11
- Galactose metabolism: 4, 6
- Tyrosine metabolism: 4, 4
- Glycerolipid metabolism: 4, 6
- Fructose and mannose metabolism: 4, 4
- Pyruvate metabolism: 4, 4
- Valine, leucine and isoleucine degradation: 4, 3
- Lysine biosynthesis: 4, 7
- Aminobenzoate degradation: 4, 3
- Riboflavin metabolism: 4, 3
- Taurine and hypotaurine metabolism: 3, 2
- Streptomycin biosynthesis: 3, 3
- D-Glutamine and D-glutamate metabolism: 3, 4
- Nitrogen metabolism: 3, 5
- Valine, leucine and isoleucine biosynthesis: 3, 3
- Citrate cycle (TCA cycle): 3, 4
- Cyanoamino acid metabolism: 3, 2
- Methane metabolism: 3, 3
- Carbon fixation in photosynthetic organisms: 3, 3
- Vitamin B6 metabolism: 3, 2
- Tryptophan metabolism: 2, 2
- Aminoacyl-tRNA biosynthesis: 2, 4
- Glyoxylate and dicarboxylate metabolism: 2, 3
- Glutathione metabolism: 2, 1
- molybdenum cofactor biosynthesis: 2, 3
- Chloroalkane and chloroalkene degradation: 2, 2
- Biotin metabolism: 2, 2
- D-Alanine metabolism: 2, 4
- Fatty Acid Degradation: 2, 2
- Naphthalene degradation: 2, 1
- Butanoate metabolism: 2, 2
- Ubiquinone and other terpenoid-quinone biosynthesis: 2, 3
- Inositol phosphate metabolism: 2, 1
- pyoverdine I biosynthesis: 2, 0
- hypotaurine degradation: 2, 0
- Carotenoid biosynthesis: 2, 0
- archaetidylserine and archaetidylethanolamine biosynthesis: 2, 0
- cyanate degradation: 1, 1
- Pentose and glucuronate interconversions: 1, 1
- glycerol degradation V: 1, 1
- Phenylpropanoid biosynthesis: 1, 2
- Glycosphingolipid biosynthesis - ganglio series: 1, 1
- Ascorbate and aldarate metabolism: 1, 4
- Butirosin and neomycin biosynthesis: 1, 1
- superpathway of seleno-compound metabolism: 1, 2
- N-Glycan biosynthesis: 1, 2
- Chlorocyclohexane and chlorobenzene degradation: 1, 1
- Synthesis and degradation of ketone bodies: 1, 1
- Biosynthesis of ansamycins: 1, 1
- Fatty acid elongation: 1, 1
- Biosynthesis of unsaturated fatty acids: 1, 1
- Limonene and pinene degradation: 1, 1
- Caprolactam degradation: 1, 1
- Histidine metabolism: 1, 1
- Steroid hormone biosynthesis: 1, 1
- enterobacterial common antigen biosynthesis: 1, 1
- lactose degradation II: 1, 1
- Sulfur metabolism: 1, 1
- Styrene degradation: 1, 1
- ribose phosphorylation: 1, 1
- superpathway of ergosterol biosynthesis I: 1, 0
- superpathway of phospholipid biosynthesis I (bacteria): 1, 0
- pyruvate to cytochrome bo oxidase electron transfer: 1, 0
- assimilatory sulfate reduction II: 1, 0
- fructoselysine and psicoselysine degradation: 1, 0
- poly(ribitol phosphate) wall teichoic acid biosynthesis I (B. subtilis): 1, 0
- L-methionine biosynthesis IV (archaea): 1, 0
- fructan degradation: 1, 0
- indole-3-acetate degradation: 1, 0
- iron reduction and absorption: 1, 0
- hydrogen production I: 1, 0

Biomass reaction Biomass Reaction: 0.4 Protein biosynthesis + 0.15 RNA transcription + 0.05 DNA replication + 0.05 Lipid + 0.2 Cell Wall polymer + 0.2 Cofactor Pool + 20 H2O + 20 ATP => Biomass + 20 ADP + 20 Phosphate